Flavonoid, isoflavonoid, and polyphenol metabolism in Escherichia coli NE1487
Subsystem of AGORA2 Escherichia coli NE1487, a genome-scale metabolic model of Escherichia coli NE1487, version 2.01. It holds 24 reactions and 21 genes.

1. S-Adenosyl-L-methionine:zymosterol C-methyltransferase (AMZMT)
   S-Adenosyl-L-methionine + zymosterol <-> S-Adenosyl-L-homocysteine + Fecosterol + H+  (cytosol)
   Genes: WP_000816232.1 or BF01_RS07075

2. S-Adenosyl-L-methionine: Cycloartenol Methyltransferase (CARTNLMT)
   S-Adenosyl-L-methionine + Cycloartenol <-> 24-Methylenecycloartanol + S-Adenosyl-L-homocysteine + H+  (cytosol)
   Genes: BF01_RS07075 or WP_000816232.1

3. S-Adenosyl-L-methionine:cytochrome-c-L-lysine N6-methyltransferase (CCLYSMT)
   Protein N6,N6-dimethyl-L-lysine + S-Adenosyl-L-methionine <-> Protein N6,N6,N6-trimethyl-L-lysine + S-Adenosyl-L-homocysteine  (cytosol)
   Genes: BF01_RS09805

4. S-Adenosyl-L-methionine:calmodulin-L-lysine N6-methyltransferase (CLYSMT)
   S-Adenosyl-L-methionine + Calmodulin L-lysine <-> S-Adenosyl-L-homocysteine + Calmodulin N6-methyl-L-lysine + H+  (cytosol)
   Genes: BF01_RS09805

5. S-adenosyl-L-methionine:16-methoxy-2,3-dihydro-3-hydroxytabersonine N-methyltransferase (MDHHTMT)
   16-Methoxy-2,3-dihydro-3-hydroxytabersonine + S-Adenosyl-L-methionine <-> S-Adenosyl-L-homocysteine + Deacetoxyvindoline + H+  (cytosol)
   Genes: WP_000805473.1 or BF01_RS23555

6. S-Adenosyl-L-methionine:5,7,4-trihydroxyflavone 4-O-methyltransferase (SMTHFMT)
   S-Adenosyl-L-methionine + Apigenin <-> Acacetin + S-Adenosyl-L-homocysteine + H+  (cytosol)
   Genes: BF01_RS13205 or WP_000098902.1

7. hydroxycinnamoyl-CoA:anthocyanidin 3,5-diglucoside 5-O-glucoside-6-O-hydroxycinnamoyltransferase (HCCOAHCLT)
   Caffeoyl-CoA + Pelargonidin 3,5-di-beta-D-glucoside <-> CoA + H+ + Pelargonidin 3-glucoside 5-caffeoylglucoside  (cytosol)
   Genes: BF01_RS02430

8. hydroxycinnamoyl-CoA:anthocyanidin 3,5-diglucoside 5-O-glucoside-6-O-hydroxycinnamoyltransferase (HCCOAHCMLT)
   Caffeoyl-CoA + Delphinidin 3,5-diglucoside <-> CoA + Delphinidin 3-glucoside 5-caffoyl-glucoside + H+  (cytosol)
   Genes: BF01_RS02430

9. hydroxycinnamoyl-CoA:anthocyanidin 3,5-diglucoside 5-O-glucoside-6-O-hydroxycinnamoyltransferase (HCCOAHCT)
   4-coumaroyl-CoA(4-) + Pelargonidin 3,5-di-beta-D-glucoside <-> Pelargonidin 3-O-beta-D-glucoside 5-O-(6-coumaroyl-beta-D-glucoside) + CoA  (cytosol)
   Genes: BF01_RS02430

10. hydroxycinnamoyl-CoA:anthocyanidin 3,5-diglucoside 5-O-glucoside-6-O-hydroxycinnamoyltransferase (HCLCOAHCT)
   4-coumaroyl-CoA(4-) + Delphinidin 3,5-diglucoside <-> Delphinidin 3-O-beta-D-glucoside 5-O-(6-coumaroyl-beta-D-glucoside) + CoA  (cytosol)
   Genes: BF01_RS02430

11. hydroxycinnamoyl-CoA:anthocyanidin 3,5-diglucoside 5-O-glucoside-6-O-hydroxycinnamoyltransferase (HCMLCOAHCLT)
   Caffeoyl-CoA + Cyanin <-> Cyanidin 3-glucoside 5-caffeoylglucoside + CoA + H+  (cytosol)
   Genes: BF01_RS02430

12. hydroxycinnamoyl-CoA:anthocyanidin 3,5-diglucoside 5-O-glucoside-6-O-hydroxycinnamoyltransferase (HCMLCOAHCT)
   4-coumaroyl-CoA(4-) + Cyanin <-> Cyanidin 3-O-beta-D-glucoside 5-O-(6-coumaroyl-beta-D-glucoside) + CoA  (cytosol)
   Genes: BF01_RS02430

13. Kievitone-hydrate hydro-lyase (KVTNHHL)
   Kievitone hydrate <-> H2O + Kievitone  (cytosol)
   Genes: BF01_RS15245

14. 4-Methylumbelliferyl-acetate acylhydrolase (MBFRLAAH)
   4-Methylumbelliferyl acetate + H2O <-> Acetate + H+ + Hymecromone  (cytosol)
   Genes: BF01_RS21555 or WP_000801803.1

15. Malonyl-CoA:anthranilate N-malonyltransferase (MCOAMT)
   anthranilate + Malonyl-CoA <-> CoA + N-Malonylanthranilate  (cytosol)
   Genes: BF01_RS23415 or WP_001186649.1

16. (R)-mandelate:NAD+ 2-oxidoreductase (MNDLTOR)
   NAD+ + (R)-Mandelate <-> Benzoylformate + H+ + NADH  (cytosol)
   Genes: WP_000799956.1 or BF01_RS04240

17. Orsellinate carboxy-lyase (OCL)
   H+ + Orsellinate <-> CO2 + Orcinol  (cytosol)
   Genes: WP_000863205.1

18. quercetin:oxygen 2,3-oxidoreductase (decyclizing) (QRCTNOR)
   O2 + Quercetin <-> 2-Protocatechoylphloroglucinolcarboxylate + carbon monoxide  (cytosol)
   Genes: WP_000639806.1

19. (R)-(+)-Citronellal:NAD+ Oxidoreductase (RCTRNLOR)
   H2O + NAD+ + (R)-(+)-Citronellal <-> Citronellate + 2 H+ + NADH  (cytosol)
   Genes: BF01_RS04240 or WP_000799956.1

20. (S)-(-)-Citronellal:NAD+ Oxidoreductase (SCTRNLOR)
   H2O + NAD+ + (S)-3,7-Dimethyloct-6-enal <-> Citronellate + 2 H+ + NADH  (cytosol)
   Genes: BF01_RS04240 or WP_000799956.1

21. thiomorpholine-3-carboxylate:NADP+ 5,6-oxidoreductase (TMCOR)
   NADP+ + Thiomorpholine 3-carboxylate <-> 3,4-Dehydrothiomorpholine-3-carboxylate + H+ + NADPH  (cytosol)
   Genes: WP_001028095.1 or BF01_RS18845

22. thiomorpholine-3-carboxylate:NAD+ 5,6-oxidoreductase (TMRPNCOR)
   NAD+ + Thiomorpholine 3-carboxylate <-> 3,4-Dehydrothiomorpholine-3-carboxylate + H+ + NADH  (cytosol)
   Genes: BF01_RS18845 or WP_001028095.1

23. violaxanthin-neoxanthin isomerase (epoxide-opening) (VXNTHNNI)
   Violaxanthin <-> Neoxanthin  (cytosol)
   Genes: BF01_RS24230 or BF01_RS20280

24. violaxanthin-neoxanthin isomerase (epoxide-opening) (VXTHNNXI)
   9-cis-Neoxanthin <-> 9-cis-Violaxanthin  (cytosol)
   Genes: BF01_RS24230 or BF01_RS20280

Genes: WP_000816232.1, BF01_RS07075, BF01_RS09805, BF01_RS02430, BF01_RS15245, BF01_RS21555, WP_000801803.1, BF01_RS23415, WP_001186649.1, WP_000805473.1, BF01_RS23555, WP_000799956.1, BF01_RS04240, WP_000863205.1, WP_000639806.1, BF01_RS13205, WP_000098902.1, WP_001028095.1, BF01_RS18845, BF01_RS24230, BF01_RS20280